One subsystem of workspaceFinalTests12thSep (franciscozorrilla/Chalmers-iGEM2018), a genome-scale metabolic model of an organism or community that the file does not name: 3 reactions and 3 genes.

reaction | equation | compartment | EC | gene rule | PMID
beta-1,4 mannosyltransferase | GDP-alpha-D-mannose + N,N'-diacetylchitobiosyldiphosphodolichol => beta-D-mannosyldiacetylchitobiosyldiphosphodolichol + GDP | system | 2.4.1.142 | KQC45520.1 | -
dolichol kinase | CTP + dolichol => CDP + dolichyl phosphate + H+ | system | 2.7.1.108 | KQC41778.1 | -
dolichyl-phosphate D-mannosyltransferase | dolichyl phosphate + GDP-alpha-D-mannose => dolichyl D-mannosyl phosphate + GDP | system | 2.4.1.83 | KQC40774.1 | -

Subsystem: N-Glycan biosynthesis